Path2Models BMID000000141225: Nicotinate and nicotinamide metabolism
Organism: Streptococcus pyogenes serotype M3 (strain SSI-1)
20 reactions and 18 genes.
The model assigns no subsystems; reactions are grouped by the KEGG pathway of their KEGG reaction, so a group may be only a fragment of its pathway. Arrows are two-way because the pipeline did not curate directions.

1. L-aspartate:oxygen oxidoreductase, EC 1.4.3.16
   H(+) + hydrogen peroxide + Iminoaspartate ⇌ dioxygen + L-aspartate(1-)  (intracellular)
   KEGG R00481

2. glycerone phosphate:iminosuccinate alkyltransferase (cyclizing), EC 2.5.1.72
   Iminoaspartate + glycerone phosphate ⇌ 2 H2O + quinolinate(2-) + phosphate  (intracellular)
   KEGG R04292

3. Nicotinate-nucleotide:pyrophosphate phosphoribosyltransferase (carboxylating), EC 2.4.2.19
   2 H(+) + 5-phosphoribosyl diphosphate + quinolinate(2-) ⇌ diphosphate(3-) + CO(2) + nicotinate beta-D-ribonucleotide  (intracellular)
   Genes: SPs0845 or MetaCyc_GHDO_901_MONOMER
   KEGG R03348

4. Nicotinate D-ribonucleotide phosphohydrolase, EC 3.1.3.5
   nicotinate beta-D-ribonucleotide + H2O ⇌ beta-D-ribosylnicotinate + phosphate  (intracellular)
   Genes: SPs1262
   KEGG R03346

5. Nicotinate D-ribonucleoside:orthophosphate ribosyltransferase, EC 2.4.2.1
   H(+) + nicotinate + alpha-D-ribose 1-phosphate(2-) ⇌ beta-D-ribosylnicotinate + phosphate  (intracellular)
   Genes: SPs1241 or SPs1242
   KEGG R02295

6. ATP:nicotinamide-nucleotide adenylyltransferase, EC 2.7.7.1, 2.7.7.18
   H(+) + nicotinate beta-D-ribonucleotide + ATP ⇌ diphosphate(3-) + deamido-NAD(2-)  (intracellular)
   Genes: SPs1634 or MetaCyc_GHDO_1694_MONOMER
   KEGG R03005

7. deamido-NAD+:ammonia ligase (AMP-forming), EC 6.3.1.5, 6.3.5.1
   H(+) + diphosphate(3-) + AMP + NAD(+) ⇌ NH4(+) + ATP + deamido-NAD(2-)  (intracellular)
   Genes: SPs0470 or MetaCyc_GHDO_514_MONOMER
   KEGG R00189

8. Deamido-NAD+:L-glutamine amido-ligase (AMP-forming), EC 6.3.1.5, 6.3.5.1
   H2O + ATP + deamido-NAD(2-) + L-glutamine zwitterion ⇌ H(+) + diphosphate(3-) + AMP + NAD(+) + L-glutamate  (intracellular)
   Genes: SPs0470 or MetaCyc_GHDO_514_MONOMER
   KEGG R00257

9. ATP:nicotinamide-nucleotide adenylyltransferase, EC 2.7.7.1, 2.7.7.18
   H(+) + ATP + beta-nicotinamide D-ribonucleotide ⇌ diphosphate(3-) + NAD(+)  (intracellular)
   Genes: SPs1634
   KEGG R00137

10. ATP:NAD+ 2'-phosphotransferase, EC 2.7.1.23
   H(+) + NADP(+) + ADP ⇌ ATP + NAD(+)  (intracellular)
   Genes: SPs0986 or MetaCyc_GHDO_1042_MONOMER
   KEGG R00104

11. NADPH:NAD+ oxidoreductase, EC 1.6.1.1, 1.6.1.2
   NADPH + NAD(+) ⇌ NADH(2-) + NADP(+)  (intracellular)
   Genes: SPs0986
   KEGG R00112

12. NADP+ 2'-phosphohydrolase, EC 3.1.3.-
   H2O + NADP(+) ⇌ NAD(+) + phosphate  (intracellular)
   Genes: MetaCyc_GHDO_286_MONOMER
   KEGG R00118

13. NAD+ phosphohydrolase, EC 3.6.1.22, 3.6.1.9, 6.5.1.2
   H2O + NAD(+) ⇌ 2 H(+) + AMP + beta-nicotinamide D-ribonucleotide  (intracellular)
   KEGG R00103

14. Nicotinamide ribonucleotide phosphohydrolase, EC 3.1.3.5
   H2O + beta-nicotinamide D-ribonucleotide ⇌ beta-nicotinamide D-riboside + phosphate  (intracellular)
   Genes: SPs1262 or MetaCyc_GHDO_1321_MONOMER
   KEGG R02323

15. N-Ribosylnicotinamide:orthophosphate ribosyltransferase, EC 2.4.2.1
   H(+) + nicotinamide + alpha-D-ribose 1-phosphate(2-) ⇌ beta-nicotinamide D-riboside + phosphate  (intracellular)
   Genes: SPs1241 or SPs1242
   KEGG R02294

16. Nicotinamide D-ribonucleotide phosphoribohydrolase, EC 3.2.2.14
   H2O + beta-nicotinamide D-ribonucleotide ⇌ H(+) + nicotinamide + D-ribose 5-phosphate  (intracellular)
   KEGG R01270

17. NAD nucleosidase, mitochondrial, EC 3.2.2.5, 3.2.2.6, 3.5.1.-
   H2O + NAD(+) ⇌ H(+) + nicotinamide + ADP-D-ribose  (intracellular)
   Genes: MetaCyc_GHDO_167_MONOMER
   KEGG R00102

18. Nicotinamide amidohydrolase, EC 3.5.1.19
   H2O + nicotinamide ⇌ NH4(+) + nicotinate  (intracellular)
   Genes: MetaCyc_GHDO_367_MONOMER
   KEGG R01268

19. Nicotinate D-ribonucleotide:diphosphate phosphoribosyltransferase, EC 2.4.2.11
   H(+) + nicotinate + 5-phosphoribosyl diphosphate ⇌ diphosphate(3-) + nicotinate beta-D-ribonucleotide  (intracellular)
   Genes: SPs0469 or MetaCyc_GHDO_513_MONOMER
   KEGG R01724

20. Nicotinamide-D-ribonucleotide amidohydrolase, EC 3.5.1.42
   H2O + beta-nicotinamide D-ribonucleotide ⇌ NH4(+) + nicotinate beta-D-ribonucleotide  (intracellular)
   Genes: MetaCyc_GHDO_1866_MONOMER
   KEGG R02322

Genes: SPs0845, MetaCyc_GHDO_901_MONOMER, SPs1262, SPs1241, SPs1242, SPs1634, MetaCyc_GHDO_1694_MONOMER, SPs0470, MetaCyc_GHDO_514_MONOMER, SPs0469, MetaCyc_GHDO_513_MONOMER, MetaCyc_GHDO_1321_MONOMER, SPs0986, MetaCyc_GHDO_1042_MONOMER, MetaCyc_GHDO_286_MONOMER, MetaCyc_GHDO_1866_MONOMER, MetaCyc_GHDO_167_MONOMER, MetaCyc_GHDO_367_MONOMER